SRR9205555.asm1 (Gibbons-Lab/2021_microbiome_course_data): Pyrimidine metabolism
Organism: an organism or community that the file does not name
21 reactions and 8 genes.
The model file names no subsystems; reactions are grouped by the subsystem or pathway that their identifiers have in BiGG, VMH, KEGG or MetaCyc, so a group may be only a fragment of its pathway.

1. DATP:uridine 5'-phosphotransferase, EC 2.7.1.48
   DATP + Uridine -> DADP + H+ + UMP  (cytosol)
   Genes: k141_494_86
   KEGG R01549; MetaNetX MNXR97177

2. DCMP deaminase, EC 3.5.4.12
   DCMP + H2O + H+ -> DUMP + Ammonium  (cytosol)
   Genes: k141_202_31 or k141_69_38
   Rhea 22924, 22925; KEGG R01663; MetaNetX MNXR97185

3. DGTP:uridine 5'-phosphotransferase, EC 2.7.1.48
   DGTP + Uridine -> DGDP + H+ + UMP  (cytosol)
   Genes: k141_494_86
   KEGG R01880; MetaNetX MNXR97351

4. Dihydropyrimidinase, EC 3.5.2.2
   5,6-dihydrouracil + H2O -> N-Carbamoyl-beta-alanine + H+  (cytosol)
   Genes: k141_136_62
   Rhea 16121, 16122; KEGG R02269; MetaNetX MNXR97432

5. Beta-ureidopropionase, EC 3.5.1.6
   N-Carbamoyl-beta-alanine + H2O + 2 H+ -> Beta-Alanine + CO2 + Ammonium  (cytosol)
   Genes: k141_536_26
   Rhea 11184, 11185; KEGG R00905; MetaNetX MNXR96347

6. DTTP:uridine 5'-phosphotransferase, EC 2.7.1.48
   DTTP + Uridine -> DTDP + H+ + UMP  (cytosol)
   Genes: k141_494_86
   KEGG R02097; MetaNetX MNXR97811

7. Pyrimidine-nucleoside phosphorylase (cytosine), EC 2.4.2.2
   Cytosine + Alpha-D-Ribose 1-phosphate <-> Cytidine + Phosphate  (cytosol)
   KEGG R02296; MetaNetX MNXR103376

8. DATP:cytidine 5'-phosphotransferase, EC 2.7.1.48
   Cytidine + DATP -> CMP + DADP + H+  (cytosol)
   Genes: k141_494_86
   KEGG R01548; MetaNetX MNXR97172

9. DCTP:cytidine 5'-phosphotransferase, EC 2.7.1.48
   Cytidine + DCTP -> CMP + DCDP + H+  (cytosol)
   Genes: k141_494_86
   KEGG R02371; MetaNetX MNXR97200

10. DGTP:cytidine 5'-phosphotransferase, EC 2.7.1.48
   Cytidine + DGTP -> CMP + DGDP + H+  (cytosol)
   Genes: k141_494_86
   KEGG R02091; MetaNetX MNXR97326

11. DTTP:cytidine 5'-phosphotransferase, EC 2.7.1.48
   Cytidine + DTTP -> CMP + DTDP + H+  (cytosol)
   Genes: k141_494_86
   KEGG R02096; MetaNetX MNXR97808

12. DUTP:cytidine 5'-phosphotransferase, EC 2.7.1.48
   Cytidine + DUTP <-> CMP + DUDP + H+  (cytosol)
   Genes: k141_494_86
   KEGG R02372; MetaNetX MNXR97821

13. ITP:cytidine 5'-phosphotransferase, EC 2.7.1.48
   Cytidine + ITP -> CMP + H+ + IDP  (cytosol)
   Genes: k141_136_10 or k141_494_86
   KEGG R00962; MetaNetX MNXR100885

14. Pyruvate kinase(5), EC 2.7.1.40
   H+ + IDP + Phosphoenolpyruvate -> ITP + Pyruvate  (cytosol)
   Genes: k141_494_317
   KEGG R00724; MetaNetX MNXR103374

15. Uridine kinase (ITP:Uridine), EC 2.7.1.48
   ITP + Uridine -> H+ + IDP + UMP  (cytosol)
   Genes: k141_136_10 or k141_494_86
   KEGG R00970; MetaNetX MNXR105164

16. UTP:cytidine 5'-phosphotransferase, EC 2.7.1.48
   Cytidine + UTP -> CMP + H+ + UDP  (cytosol)
   Genes: k141_494_86
   KEGG R00516; MetaNetX MNXR105173

17. RNTR3_2
   CTP + Reduced FMN -> DCTP + FMN C17H19N4O9P + H2O  (cytosol)
   Genes: k141_93_28

18. DCTP:uridine 5'-phosphotransferase, EC 2.7.1.48
   DCTP + Uridine -> DCDP + H+ + UMP  (cytosol)
   Genes: k141_494_86
   KEGG R02327; MetaNetX MNXR97206

19. RNTR4_2
   Reduced FMN + UTP -> DUTP + FMN C17H19N4O9P + H2O  (cytosol)
   Genes: k141_93_28

20. DUTP:uridine 5'-phosphotransferase, EC 2.7.1.48
   DUTP + Uridine -> DUDP + H+ + UMP  (cytosol)
   Genes: k141_494_86
   KEGG R02332; MetaNetX MNXR97823

21. UTP:uridine 5'-phosphotransferase, EC 2.7.1.48
   Uridine + UTP -> H+ + UDP + UMP  (cytosol)
   Genes: k141_494_86
   KEGG R00967; MetaNetX MNXR105177

Genes: k141_536_26, k141_494_86, k141_202_31, k141_69_38, k141_136_62, k141_136_10, k141_494_317, k141_93_28